A KEGG organism pathway
Organism: Candidatus Megaera endosymbiont of Mesostigma viride (Prokaryotes > Bacteria > Alphaproteobacteria > Megaera) (part 1 of 3)
Projected from a reference pathway through KEGG orthologs, so not all of it need apply to this organism.

## Reaction sequence 1
Step 1: Acetyl-[acyl-carrier protein] + Malonyl-[acyl-carrier protein] <=> Acetoacetyl-[acp]. Acetyl-[acyl-carrier protein] + Malonyl-[acyl-carrier protein] <=> Acetoacetyl-[acp] + CO2 + Acyl-carrier protein (R04355, EC 2.3.1.179). Catalysed by 3-oxoacyl-[acyl-carrier-protein] synthase II: fabF (LF888_00895).
Step 2: Acetoacetyl-[acp] <=> (3R)-3-Hydroxybutanoyl-[acyl-carrier protein]. (3R)-3-Hydroxybutanoyl-[acyl-carrier protein] + NADP+ <=> Acetoacetyl-[acp] + NADPH + H+ (R04533, EC 1.1.1.100). Catalysed by 3-oxoacyl-[acyl-carrier protein] reductase: fabG (LF888_00885).
Step 3: (3R)-3-Hydroxybutanoyl-[acyl-carrier protein] <=> But-2-enoyl-[acyl-carrier protein]. (3R)-3-Hydroxybutanoyl-[acyl-carrier protein] <=> But-2-enoyl-[acyl-carrier protein] + H2O (R04428, EC 4.2.1.59). Catalysed by 3-hydroxyacyl-[acyl-carrier-protein] dehydratase: fabZ (LF888_03975).
Step 4: But-2-enoyl-[acyl-carrier protein] <=> Butyryl-[acp]. Butyryl-[acp] + NAD+ <=> But-2-enoyl-[acyl-carrier protein] + NADH + H+ (R04429, EC 1.3.1.9). Catalysed by enoyl-[acyl-carrier protein] reductase I: LF888_02830. Alternatively: Butyryl-[acp] + NADP+ <=> But-2-enoyl-[acyl-carrier protein] + NADPH + H+ (R04430, EC 1.3.1.10). Catalysed by enoyl-[acyl-carrier protein] reductase I: LF888_02830.
Step 5: Butyryl-[acp] + Malonyl-[acyl-carrier protein] <=> 3-Oxohexanoyl-[acp]. Butyryl-[acp] + Malonyl-[acyl-carrier protein] <=> 3-Oxohexanoyl-[acp] + CO2 + Acyl-carrier protein (R04952, EC 2.3.1.179). Catalysed by 3-oxoacyl-[acyl-carrier-protein] synthase II: fabF.
Step 6: 3-Oxohexanoyl-[acp] <=> (3R)-3-Hydroxyhexanoyl-[acyl-carrier protein]. (3R)-3-Hydroxyhexanoyl-[acyl-carrier protein] + NADP+ <=> 3-Oxohexanoyl-[acp] + NADPH + H+ (R04953, EC 1.1.1.100). Catalysed by 3-oxoacyl-[acyl-carrier protein] reductase: fabG.
Step 7: (3R)-3-Hydroxyhexanoyl-[acyl-carrier protein] <=> trans-Hex-2-enoyl-[acp]. (3R)-3-Hydroxyhexanoyl-[acyl-carrier protein] <=> trans-Hex-2-enoyl-[acp] + H2O (R04954, EC 4.2.1.59). Catalysed by 3-hydroxyacyl-[acyl-carrier-protein] dehydratase: fabZ.
Step 8: trans-Hex-2-enoyl-[acp] <=> Hexanoyl-[acp]. Hexanoyl-[acp] + NAD+ <=> trans-Hex-2-enoyl-[acp] + NADH + H+ (R04955, EC 1.3.1.9). Catalysed by enoyl-[acyl-carrier protein] reductase I: LF888_02830. Alternatively: Hexanoyl-[acp] + NADP+ <=> trans-Hex-2-enoyl-[acp] + NADPH + H+ (R04956, EC 1.3.1.10). Catalysed by enoyl-[acyl-carrier protein] reductase I: LF888_02830.
Step 9: Hexanoyl-[acp] + Malonyl-[acyl-carrier protein] <=> 3-Oxooctanoyl-[acp]. Hexanoyl-[acp] + Malonyl-[acyl-carrier protein] <=> 3-Oxooctanoyl-[acp] + CO2 + Acyl-carrier protein (R04957, EC 2.3.1.179). Catalysed by 3-oxoacyl-[acyl-carrier-protein] synthase II: fabF.
Step 10: 3-Oxooctanoyl-[acp] <=> (3R)-3-Hydroxyoctanoyl-[acyl-carrier protein]. (3R)-3-Hydroxyoctanoyl-[acyl-carrier protein] + NADP+ <=> 3-Oxooctanoyl-[acp] + NADPH + H+ (R04536, EC 1.1.1.100). Catalysed by 3-oxoacyl-[acyl-carrier protein] reductase: fabG.
Step 11: (3R)-3-Hydroxyoctanoyl-[acyl-carrier protein] <=> trans-Oct-2-enoyl-[acp]. (3R)-3-Hydroxyoctanoyl-[acyl-carrier protein] <=> trans-Oct-2-enoyl-[acp] + H2O (R04537, EC 4.2.1.59). Catalysed by 3-hydroxyacyl-[acyl-carrier-protein] dehydratase: fabZ.
Step 12: trans-Oct-2-enoyl-[acp] <=> Octanoyl-[acp]. Octanoyl-[acp] + NAD+ <=> trans-Oct-2-enoyl-[acp] + NADH + H+ (R04958, EC 1.3.1.9). Catalysed by enoyl-[acyl-carrier protein] reductase I: LF888_02830. Alternatively: Octanoyl-[acp] + NADP+ <=> trans-Oct-2-enoyl-[acp] + NADPH + H+ (R04959, EC 1.3.1.10). Catalysed by enoyl-[acyl-carrier protein] reductase I: LF888_02830.
Step 13: Octanoyl-[acp] + Malonyl-[acyl-carrier protein] <=> 3-Oxodecanoyl-[acp]. Octanoyl-[acp] + Malonyl-[acyl-carrier protein] <=> 3-Oxodecanoyl-[acp] + CO2 + Acyl-carrier protein (R04960, EC 2.3.1.179). Catalysed by 3-oxoacyl-[acyl-carrier-protein] synthase II: fabF.
Step 14: 3-Oxodecanoyl-[acp] <=> (3R)-3-Hydroxydecanoyl-[acyl-carrier protein]. (3R)-3-Hydroxydecanoyl-[acyl-carrier protein] + NADP+ <=> 3-Oxodecanoyl-[acp] + NADPH (R04534, EC 1.1.1.100). Catalysed by 3-oxoacyl-[acyl-carrier protein] reductase: fabG.
Step 15: (3R)-3-Hydroxydecanoyl-[acyl-carrier protein] <=> trans-Dec-2-enoyl-[acp]. (3R)-3-Hydroxydecanoyl-[acyl-carrier protein] <=> trans-Dec-2-enoyl-[acp] + H2O (R04535, EC 4.2.1.59). Catalysed by 3-hydroxyacyl-[acyl-carrier-protein] dehydratase: fabZ.
Step 16: trans-Dec-2-enoyl-[acp] <=> Decanoyl-[acp]. Decanoyl-[acp] + NAD+ <=> trans-Dec-2-enoyl-[acp] + NADH + H+ (R04961, EC 1.3.1.9). Catalysed by enoyl-[acyl-carrier protein] reductase I: LF888_02830. Alternatively: Decanoyl-[acp] + NADP+ <=> trans-Dec-2-enoyl-[acp] + NADPH + H+ (R04962, EC 1.3.1.10). Catalysed by enoyl-[acyl-carrier protein] reductase I: LF888_02830.
Step 17: Decanoyl-[acp] + Malonyl-[acyl-carrier protein] <=> 3-Oxododecanoyl-[acp]. Decanoyl-[acp] + Malonyl-[acyl-carrier protein] <=> 3-Oxododecanoyl-[acp] + CO2 + Acyl-carrier protein (R04963, EC 2.3.1.179). Catalysed by 3-oxoacyl-[acyl-carrier-protein] synthase II: fabF.
Step 18: 3-Oxododecanoyl-[acp] <=> (3R)-3-Hydroxydodecanoyl-[acyl-carrier protein]. (3R)-3-Hydroxydodecanoyl-[acyl-carrier protein] + NADP+ <=> 3-Oxododecanoyl-[acp] + NADPH + H+ (R04964, EC 1.1.1.100). Catalysed by 3-oxoacyl-[acyl-carrier protein] reductase: fabG.
Step 19: (3R)-3-Hydroxydodecanoyl-[acyl-carrier protein] <=> trans-Dodec-2-enoyl-[acp]. (3R)-3-Hydroxydodecanoyl-[acyl-carrier protein] <=> trans-Dodec-2-enoyl-[acp] + H2O (R04965, EC 4.2.1.59). Catalysed by 3-hydroxyacyl-[acyl-carrier-protein] dehydratase: fabZ.
Step 20: trans-Dodec-2-enoyl-[acp] <=> Dodecanoyl-[acyl-carrier protein]. Dodecanoyl-[acyl-carrier protein] + NAD+ <=> trans-Dodec-2-enoyl-[acp] + NADH + H+ (R04724, EC 1.3.1.9). Catalysed by enoyl-[acyl-carrier protein] reductase I: LF888_02830. Alternatively: Dodecanoyl-[acyl-carrier protein] + NADP+ <=> trans-Dodec-2-enoyl-[acp] + NADPH + H+ (R04725, EC 1.3.1.10). Catalysed by enoyl-[acyl-carrier protein] reductase I: LF888_02830.
Step 21: Dodecanoyl-[acyl-carrier protein] + Malonyl-[acyl-carrier protein] <=> 3-Oxotetradecanoyl-[acp]. Dodecanoyl-[acyl-carrier protein] + Malonyl-[acyl-carrier protein] <=> 3-Oxotetradecanoyl-[acp] + CO2 + Acyl-carrier protein (R04726, EC 2.3.1.179). Catalysed by 3-oxoacyl-[acyl-carrier-protein] synthase II: fabF.
Step 22: 3-Oxotetradecanoyl-[acp] <=> (3R)-3-Hydroxytetradecanoyl-[acyl-carrier protein]. (3R)-3-Hydroxytetradecanoyl-[acyl-carrier protein] + NADP+ <=> 3-Oxotetradecanoyl-[acp] + NADPH + H+ (R04566, EC 1.1.1.100). Catalysed by 3-oxoacyl-[acyl-carrier protein] reductase: fabG.
Step 23: (3R)-3-Hydroxytetradecanoyl-[acyl-carrier protein] <=> trans-Tetradec-2-enoyl-[acp]. (3R)-3-Hydroxytetradecanoyl-[acyl-carrier protein] <=> trans-Tetradec-2-enoyl-[acp] + H2O (R04568, EC 4.2.1.59). Catalysed by 3-hydroxyacyl-[acyl-carrier-protein] dehydratase: fabZ.
Step 24: trans-Tetradec-2-enoyl-[acp] <=> Tetradecanoyl-[acp]. Tetradecanoyl-[acp] + NAD+ <=> trans-Tetradec-2-enoyl-[acp] + NADH + H+ (R04966, EC 1.3.1.9). Catalysed by enoyl-[acyl-carrier protein] reductase I: LF888_02830. Alternatively: Tetradecanoyl-[acp] + NADP+ <=> trans-Tetradec-2-enoyl-[acp] + NADPH + H+ (R04967, EC 1.3.1.10). Catalysed by enoyl-[acyl-carrier protein] reductase I: LF888_02830.
Step 25: Tetradecanoyl-[acp] + Malonyl-[acyl-carrier protein] <=> 3-Oxohexadecanoyl-[acp]. Tetradecanoyl-[acp] + Malonyl-[acyl-carrier protein] <=> 3-Oxohexadecanoyl-[acp] + CO2 + Acyl-carrier protein (R04968, EC 2.3.1.179). Catalysed by 3-oxoacyl-[acyl-carrier-protein] synthase II: fabF.
Step 26: 3-Oxohexadecanoyl-[acp] <=> (3R)-3-Hydroxypalmitoyl-[acyl-carrier protein]. (3R)-3-Hydroxypalmitoyl-[acyl-carrier protein] + NADP+ <=> 3-Oxohexadecanoyl-[acp] + NADPH + H+ (R04543, EC 1.1.1.100). Catalysed by 3-oxoacyl-[acyl-carrier protein] reductase: fabG.
Step 27: (3R)-3-Hydroxypalmitoyl-[acyl-carrier protein] <=> trans-Hexadec-2-enoyl-[acp]. (3R)-3-Hydroxypalmitoyl-[acyl-carrier protein] <=> trans-Hexadec-2-enoyl-[acp] + H2O (R04544, EC 4.2.1.59). Catalysed by 3-hydroxyacyl-[acyl-carrier-protein] dehydratase: fabZ.
Step 28: trans-Hexadec-2-enoyl-[acp] <=> Hexadecanoyl-[acp]. Hexadecanoyl-[acp] + NAD+ <=> trans-Hexadec-2-enoyl-[acp] + NADH + H+ (R04969, EC 1.3.1.9). Catalysed by enoyl-[acyl-carrier protein] reductase I: LF888_02830. Alternatively: Hexadecanoyl-[acp] + NADP+ <=> trans-Hexadec-2-enoyl-[acp] + NADPH + H+ (R04970, EC 1.3.1.10). Catalysed by enoyl-[acyl-carrier protein] reductase I: LF888_02830.

## Reaction sequence 2
Step 1: ADP <=> dADP. dADP + Thioredoxin disulfide + H2O <=> Thioredoxin + ADP (R02017, EC 1.17.4.1). Catalysed by ribonucleoside-diphosphate reductase alpha chain: LF888_03865; ribonucleoside-diphosphate reductase beta chain: LF888_03860.
Step 2: dADP <=> dATP. ATP + dADP <=> ADP + dATP (R01137, EC 2.7.4.6). Catalysed by nucleoside-diphosphate kinase: ndk (LF888_05020).
Step 3: New starting compound: GDP <=> dGDP. dGDP + Thioredoxin disulfide + H2O <=> GDP + Thioredoxin (R02019, EC 1.17.4.1). Catalysed by ribonucleoside-diphosphate reductase alpha chain: LF888_03865; ribonucleoside-diphosphate reductase beta chain: LF888_03860.
Step 4: dGDP <=> dGTP. ATP + dGDP <=> ADP + dGTP (R01857, EC 2.7.4.6). Catalysed by nucleoside-diphosphate kinase: ndk.
Step 5: New starting compound: CDP <=> dCDP. dCDP + Thioredoxin disulfide + H2O <=> Thioredoxin + CDP (R02024, EC 1.17.4.1). Catalysed by ribonucleoside-diphosphate reductase alpha chain: LF888_03865; ribonucleoside-diphosphate reductase beta chain: LF888_03860.
Step 6: dCDP <=> dCTP. ATP + dCDP <=> ADP + dCTP (R02326, EC 2.7.4.6). Catalysed by nucleoside-diphosphate kinase: ndk.
Step 7: New starting compound: UDP <=> dUDP. dUDP + Thioredoxin disulfide + H2O <=> Thioredoxin + UDP (R02018, EC 1.17.4.1). Catalysed by ribonucleoside-diphosphate reductase alpha chain: LF888_03865; ribonucleoside-diphosphate reductase beta chain: LF888_03860.
Step 8: dUDP <=> dUTP. ATP + dUDP <=> ADP + dUTP (R02331, EC 2.7.4.6). Catalysed by nucleoside-diphosphate kinase: ndk.

## Reaction sequence 3
Step 1: GTP <=> Formamidopyrimidine nucleoside triphosphate. GTP + H2O <=> Formamidopyrimidine nucleoside triphosphate (R00428, EC 3.5.4.16). Catalysed by GTP cyclohydrolase IA: folE (LF888_03790).
Step 2: Formamidopyrimidine nucleoside triphosphate <=> 2,5-Diaminopyrimidine nucleoside triphosphate. Formamidopyrimidine nucleoside triphosphate + H2O <=> 2,5-Diaminopyrimidine nucleoside triphosphate + Formate (R05046, EC 3.5.4.16). Catalysed by GTP cyclohydrolase IA: folE.
Step 3: 2,5-Diaminopyrimidine nucleoside triphosphate <=> 2,5-Diamino-6-(5'-triphosphoryl-3',4'-trihydroxy-2'-oxopentyl)-amino-4-oxopyrimidine (R05048, EC 3.5.4.16). Catalysed by GTP cyclohydrolase IA: folE.
Step 4: 2,5-Diamino-6-(5'-triphosphoryl-3',4'-trihydroxy-2'-oxopentyl)-amino-4-oxopyrimidine <=> 7,8-Dihydroneopterin 3'-triphosphate. 7,8-Dihydroneopterin 3'-triphosphate + H2O <=> 2,5-Diamino-6-(5'-triphosphoryl-3',4'-trihydroxy-2'-oxopentyl)-amino-4-oxopyrimidine (R04639, EC 3.5.4.16). Catalysed by GTP cyclohydrolase IA: folE.
Step 5: 7,8-Dihydroneopterin 3'-triphosphate <=> 6-Carboxy-5,6,7,8-tetrahydropterin. 7,8-Dihydroneopterin 3'-triphosphate + H2O <=> 6-Carboxy-5,6,7,8-tetrahydropterin + Acetaldehyde + Triphosphate (R09959, EC 4.1.2.50). Catalysed by 6-pyruvoyltetrahydropterin/6-carboxytetrahydropterin synthase: LF888_01935.
Step 6: 6-Carboxy-5,6,7,8-tetrahydropterin <=> 7-Carboxy-7-carbaguanine. 6-Carboxy-5,6,7,8-tetrahydropterin <=> 7-Carboxy-7-carbaguanine + Ammonia (R10002, EC 4.3.99.3). Catalysed by 7-carboxy-7-deazaguanine synthase: LF888_05640.
Step 7: 7-Carboxy-7-carbaguanine <=> 7-Cyano-7-carbaguanine. 2 ATP + Ammonia + 7-Carboxy-7-carbaguanine <=> 2 AMP + 2 Diphosphate + 7-Cyano-7-carbaguanine (R09978, EC 6.3.4.20). Catalysed by 7-cyano-7-deazaguanine synthase: queC (LF888_05630).
Step 8: 7-Cyano-7-carbaguanine <=> 7-Aminomethyl-7-carbaguanine. 7-Aminomethyl-7-carbaguanine + 2 NADP+ <=> 7-Cyano-7-carbaguanine + 2 NADPH + 2 H+ (R07605, EC 1.7.1.13). Catalysed by 7-cyano-7-deazaguanine reductase: queF (LF888_04335).

## Reaction sequence 4
Step 1: Oxaloacetate + Acetyl-CoA <=> Citrate. Citrate + CoA <=> Acetyl-CoA + H2O + Oxaloacetate (R00351, EC 2.3.3.1). Catalysed by citrate synthase: LF888_04480.
Step 2: Citrate <=> Isocitrate. Citrate <=> cis-Aconitate + H2O (R01325, EC 4.2.1.3). Catalysed by aconitate hydratase: acnA (LF888_01565). Then: Isocitrate <=> cis-Aconitate + H2O (R01900, EC 4.2.1.3). Catalysed by aconitate hydratase: acnA. Alternatively: Citrate <=> Isocitrate (R01324, EC 4.2.1.3). Catalysed by aconitate hydratase: acnA.
Step 3: Isocitrate <=> 2-Oxoglutarate. Isocitrate + NADP+ <=> Oxalosuccinate + NADPH + H+ (R01899, EC 1.1.1.42). Catalysed by isocitrate dehydrogenase: LF888_01520. Then: Oxalosuccinate <=> 2-Oxoglutarate + CO2 (R00268, EC 1.1.1.42). Catalysed by isocitrate dehydrogenase: LF888_01520. Alternatively: Isocitrate + NADP+ <=> 2-Oxoglutarate + CO2 + NADPH + H+ (R00267, EC 1.1.1.42). Catalysed by isocitrate dehydrogenase: LF888_01520.

## Reaction sequence 5
Step 1: D-Fructose 6-phosphate <=> D-Glucosamine 6-phosphate. L-Glutamine + D-Fructose 6-phosphate <=> L-Glutamate + D-Glucosamine 6-phosphate (R00768, EC 2.6.1.16). Catalysed by glutamine---fructose-6-phosphate transaminase (isomerizing): glmS (LF888_04435).
Step 2: D-Glucosamine 6-phosphate <=> alpha-D-Glucosamine 1-phosphate. alpha-D-Glucosamine 1-phosphate <=> D-Glucosamine 6-phosphate (R02060, EC 5.4.2.10). Catalysed by phosphoglucosamine mutase: glmM (LF888_04445).
Step 3: alpha-D-Glucosamine 1-phosphate <=> N-Acetyl-alpha-D-glucosamine 1-phosphate. Acetyl-CoA + alpha-D-Glucosamine 1-phosphate <=> CoA + N-Acetyl-alpha-D-glucosamine 1-phosphate (R05332, EC 2.3.1.157). Catalysed by bifunctional UDP-N-acetylglucosamine pyrophosphorylase / glucosamine-1-phosphate N-acetyltransferase: LF888_04440.
Step 4: N-Acetyl-alpha-D-glucosamine 1-phosphate <=> UDP-N-acetyl-alpha-D-glucosamine. UTP + N-Acetyl-alpha-D-glucosamine 1-phosphate <=> Diphosphate + UDP-N-acetyl-alpha-D-glucosamine (R00416, EC 2.7.7.23). Catalysed by bifunctional UDP-N-acetylglucosamine pyrophosphorylase / glucosamine-1-phosphate N-acetyltransferase: LF888_04440; UDP-N-acetylglucosamine pyrophosphorylase: LF888_05460.
Step 5: UDP-N-acetyl-alpha-D-glucosamine <=> UDP-N-acetyl-3-(1-carboxyvinyl)-D-glucosamine. Phosphoenolpyruvate + UDP-N-acetyl-alpha-D-glucosamine <=> UDP-N-acetyl-3-(1-carboxyvinyl)-D-glucosamine + Orthophosphate (R00660, EC 2.5.1.7). Catalysed by UDP-N-acetylglucosamine 1-carboxyvinyltransferase: murA (LF888_01275).
Step 6: UDP-N-acetyl-3-(1-carboxyvinyl)-D-glucosamine <=> UDP-N-acetylmuramate. UDP-N-acetylmuramate + NAD+ <=> UDP-N-acetyl-3-(1-carboxyvinyl)-D-glucosamine + NADH + H+ (R03191, EC 1.3.1.98). Catalysed by UDP-N-acetylmuramate dehydrogenase: murB (LF888_01395). Alternatively: UDP-N-acetylmuramate + NADP+ <=> UDP-N-acetyl-3-(1-carboxyvinyl)-D-glucosamine + NADPH + H+ (R03192, EC 1.3.1.98). Catalysed by UDP-N-acetylmuramate dehydrogenase: murB.

## Reaction sequence 6
Step 1: UDP <=> dUDP. Reaction R02018 (LF888_03865, LF888_03860), as in step 7 of reaction sequence 2.
Step 2: dUDP <=> dUTP. Reaction R02331 (ndk), as in step 8 of reaction sequence 2.
Step 3: dUTP <=> dUMP. dUTP + H2O <=> dUMP + Diphosphate (R02100, EC 3.6.1.23). Catalysed by dUTP diphosphatase: dut (LF888_03035).
Step 4: dUMP <=> dTMP. 5,10-Methylenetetrahydrofolate + dUMP + NADPH + H+ <=> Tetrahydrofolate + dTMP + NADP+ (R06613, EC 2.1.1.148). Catalysed by thymidylate synthase (FAD): thyX (LF888_01385).
Step 5: dTMP <=> dTDP. ATP + dTMP <=> ADP + dTDP (R02094, EC 2.7.4.9). Catalysed by dTMP kinase: tmk (LF888_02145).
Step 6: dTDP <=> dTTP. ATP + dTDP <=> ADP + dTTP (R02093, EC 2.7.4.6). Catalysed by nucleoside-diphosphate kinase: ndk.

## Reaction sequence 7
Step 1: D-Fructose 6-phosphate + D-Glyceraldehyde 3-phosphate <=> D-Erythrose 4-phosphate + D-Xylulose 5-phosphate (R01067, EC 2.2.1.1). Catalysed by transketolase: tkt (LF888_01360).
Step 2: D-Erythrose 4-phosphate + D-Fructose 6-phosphate <=> Sedoheptulose 7-phosphate + D-Glyceraldehyde 3-phosphate. Sedoheptulose 7-phosphate + D-Glyceraldehyde 3-phosphate <=> D-Erythrose 4-phosphate + D-Fructose 6-phosphate (R08575, EC 2.2.1.2). Catalysed by transaldolase: LF888_05045.
Step 3: Sedoheptulose 7-phosphate + D-Glyceraldehyde 3-phosphate <=> D-Ribose 5-phosphate + D-Xylulose 5-phosphate (R01641, EC 2.2.1.1). Catalysed by transketolase: tkt.
Step 4: D-Xylulose 5-phosphate <=> D-Ribulose 5-phosphate. D-Ribulose 5-phosphate <=> D-Xylulose 5-phosphate (R01529, EC 5.1.3.1). Catalysed by ribulose-phosphate 3-epimerase: rpe (LF888_01910).
Step 5: D-Ribulose 5-phosphate <=> D-Ribose 5-phosphate. D-Ribose 5-phosphate <=> D-Ribulose 5-phosphate (R01056, EC 5.3.1.6). Catalysed by ribose 5-phosphate isomerase B: rpiB (LF888_06035).

## Reaction sequence 8
Step 1: Octanoyl-[acp] <=> [Lipoyl-carrier protein E2]-N6-octanoyl-L-lysine. Octanoyl-[acp] + Lipoyl-carrier protein E2 <=> [Lipoyl-carrier protein E2]-N6-octanoyl-L-lysine + Acyl-carrier protein (R12427, EC 2.3.1.181). Catalysed by lipoyl(octanoyl) transferase: lipB (LF888_02305).
Step 2: [Lipoyl-carrier protein E2]-N6-octanoyl-L-lysine <=> Enzyme N6-(dihydrolipoyl)lysine. [Lipoyl-carrier protein E2]-N6-octanoyl-L-lysine + [Fe-S] cluster scaffold protein carrying a [4Fe-4S]2+ cluster + 2 S-Adenosyl-L-methionine + 2 Reduced [2Fe-2S] ferredoxin + 8 H+ <=> Enzyme N6-(dihydrolipoyl)lysine + [Fe-S] cluster scaffold protein + 2 Hydrogen sulfide + 4 Fe2+ + 2 L-Methionine + 2 5'-Deoxyadenosine + 2 Oxidized [2Fe-2S] ferredoxin (R12423, EC 2.8.1.8). Catalysed by lipoyl synthase: lipA (LF888_01615).
Step 3: From the substrate of step 1: Octanoyl-[acp] <=> [Glycine cleavage system H]-N6-octanoyl-L-lysine. Octanoyl-[acp] + Glycine cleavage system H <=> [Glycine cleavage system H]-N6-octanoyl-L-lysine + Acyl-carrier protein (R12428, EC 2.3.1.181). Catalysed by lipoyl(octanoyl) transferase: lipB.
Step 4: [Glycine cleavage system H]-N6-octanoyl-L-lysine <=> Dihydrolipoylprotein. [Glycine cleavage system H]-N6-octanoyl-L-lysine + [Fe-S] cluster scaffold protein carrying a [4Fe-4S]2+ cluster + 2 S-Adenosyl-L-methionine + 2 Reduced [2Fe-2S] ferredoxin + 8 H+ <=> Dihydrolipoylprotein + [Fe-S] cluster scaffold protein + 2 Hydrogen sulfide + 4 Fe2+ + 2 L-Methionine + 2 5'-Deoxyadenosine + 2 Oxidized [2Fe-2S] ferredoxin (R12424, EC 2.8.1.8). Catalysed by lipoyl synthase: lipA.

## Reaction sequence 9
Step 1: Phosphatidate <=> CDP-diacylglycerol. CTP + Phosphatidate <=> Diphosphate + CDP-diacylglycerol (R01799, EC 2.7.7.41). Catalysed by phosphatidate cytidylyltransferase: LF888_01710.
Step 2: CDP-diacylglycerol <=> Phosphatidylserine. CDP-diacylglycerol + L-Serine <=> CMP + Phosphatidylserine (R01800, EC 2.7.8.8). Catalysed by CDP-diacylglycerol---serine O-phosphatidyltransferase: LF888_01330.
Step 3: Phosphatidylserine <=> Phosphatidylethanolamine. Phosphatidylserine <=> Phosphatidylethanolamine + CO2 (R02055, EC 4.1.1.65). Catalysed by phosphatidylserine decarboxylase: LF888_01335.

## Reaction sequence 10
Step 1: D-Fructose 6-phosphate <=> D-Mannose 6-phosphate. D-Mannose 6-phosphate <=> D-Fructose 6-phosphate (R00772, EC 5.3.1.8). Catalysed by mannose-1-phosphate guanylyltransferase / mannose-6-phosphate isomerase: LF888_03385.
Step 2: D-Mannose 6-phosphate <=> D-Mannose 1-phosphate (R01818, EC 5.4.2.8). Catalysed by phosphomannomutase: LF888_05185.
Step 3: D-Mannose 1-phosphate <=> GDP-mannose. GTP + D-Mannose 1-phosphate <=> Diphosphate + GDP-mannose (R00885, EC 2.7.7.13). Catalysed by mannose-1-phosphate guanylyltransferase / mannose-6-phosphate isomerase: LF888_03385.

## Reaction sequence 11
Step 1: (S)-Malate <=> Pyruvate + CO2. (S)-Malate + NADP+ <=> Pyruvate + CO2 + NADPH + H+ (R00216, EC 1.1.1.40). Catalysed by malate dehydrogenase (oxaloacetate-decarboxylating)(NADP+): LF888_02865.
Step 2: Pyruvate <=> Phosphoenolpyruvate. ATP + Pyruvate + Orthophosphate <=> AMP + Phosphoenolpyruvate + Diphosphate (R00206, EC 2.7.9.1). Catalysed by pyruvate, orthophosphate dikinase: ppdK (LF888_01760).

## Reaction sequence 12
Step 1: L-Proline <=> (S)-1-Pyrroline-5-carboxylate. L-Proline + Quinone <=> (S)-1-Pyrroline-5-carboxylate + Hydroquinone (R01253, EC 1.5.5.2). Catalysed by RHH-type transcriptional regulator, proline utilization regulon repressor / proline dehydrogenase / delta 1-pyrroline-5-carboxylate dehydrogenase: putA (LF888_04755).
Step 2: (S)-1-Pyrroline-5-carboxylate <=> L-Glutamate 5-semialdehyde. L-Glutamate 5-semialdehyde <=> (S)-1-Pyrroline-5-carboxylate + H2O (R03314). Non-enzymatic.
Step 3: L-Glutamate 5-semialdehyde <=> L-Glutamate. L-Glutamate 5-semialdehyde + NADP+ + H2O <=> L-Glutamate + NADPH + H+ (R13148, EC 1.2.1.88). Catalysed by RHH-type transcriptional regulator, proline utilization regulon repressor / proline dehydrogenase / delta 1-pyrroline-5-carboxylate dehydrogenase: putA.

## Reaction sequence 13
Step 1: Acetyl-CoA + Oxaloacetate <=> Citrate. Reaction R00351 (LF888_04480), as in step 1 of reaction sequence 4.
Step 2: Citrate <=> Isocitrate. Reaction R01325 (acnA), as in step 2 of reaction sequence 4. Then: Reaction R01900 (acnA), as in step 2 of reaction sequence 4. Alternatively: Reaction R01324 (acnA), as in step 2 of reaction sequence 4.
Step 3: Isocitrate <=> 2-Oxoglutarate. Reaction R01899 (LF888_01520), as in step 3 of reaction sequence 4. Then: Reaction R00268 (LF888_01520), as in step 3 of reaction sequence 4. Alternatively: Reaction R00267 (LF888_01520), as in step 3 of reaction sequence 4.
Step 4: 2-Oxoglutarate + Enzyme N6-(lipoyl)lysine => [Dihydrolipoyllysine-residue succinyltransferase] S-succinyldihydrolipoyllysine. 2-Oxoglutarate + Thiamin diphosphate <=> 3-Carboxy-1-hydroxypropyl-ThPP + CO2 (R00621, EC 1.2.4.2). Catalysed by 2-oxoglutarate dehydrogenase E1 component: LF888_06315. Then: 3-Carboxy-1-hydroxypropyl-ThPP + Enzyme N6-(lipoyl)lysine <=> [Dihydrolipoyllysine-residue succinyltransferase] S-succinyldihydrolipoyllysine + Thiamin diphosphate (R03316, EC 1.2.4.2). Catalysed by 2-oxoglutarate dehydrogenase E1 component: LF888_06315. Alternatively: 2-Oxoglutarate + Enzyme N6-(lipoyl)lysine <=> [Dihydrolipoyllysine-residue succinyltransferase] S-succinyldihydrolipoyllysine + CO2 (R01700, EC 1.2.4.2). Catalysed by 2-oxoglutarate dehydrogenase E1 component: LF888_06315.
Step 5: [Dihydrolipoyllysine-residue succinyltransferase] S-succinyldihydrolipoyllysine => Succinyl-CoA + Enzyme N6-(dihydrolipoyl)lysine. Succinyl-CoA + Enzyme N6-(dihydrolipoyl)lysine <=> CoA + [Dihydrolipoyllysine-residue succinyltransferase] S-succinyldihydrolipoyllysine (R02570, EC 2.3.1.61). Catalysed by 2-oxoglutarate dehydrogenase E2 component (dihydrolipoamide succinyltransferase): odhB (LF888_06320).
Step 6: Enzyme N6-(dihydrolipoyl)lysine <=> Enzyme N6-(lipoyl)lysine. Enzyme N6-(dihydrolipoyl)lysine + NAD+ <=> Enzyme N6-(lipoyl)lysine + NADH + H+ (R07618, EC 1.8.1.4). Catalysed by dihydrolipoyl dehydrogenase: lpdA (LF888_01170), lpdA (LF888_02520).
Step 7: Succinyl-CoA <=> Succinate. ATP + Succinate + CoA <=> ADP + Orthophosphate + Succinyl-CoA (R00405, EC 6.2.1.5). Catalysed by succinyl-CoA synthetase alpha subunit: sucD (LF888_03425); succinyl-CoA synthetase beta subunit: sucC (LF888_03420).
Step 8: Succinate <=> Fumarate. Quinone + Succinate <=> Hydroquinone + Fumarate (R02164, EC 1.3.5.1). Catalysed by succinate dehydrogenase iron-sulfur subunit: LF888_00600; succinate dehydrogenase cytochrome b subunit: sdhC (LF888_01465); succinate dehydrogenase membrane anchor subunit: sdhD (LF888_01470).
Step 9: Fumarate <=> (S)-Malate. (S)-Malate <=> Fumarate + H2O (R01082, EC 4.2.1.2). Catalysed by fumarate hydratase, class II: fumC (LF888_01180).
Step 10: (S)-Malate <=> Oxaloacetate. (S)-Malate + NAD+ <=> Oxaloacetate + NADH + H+ (R00342, EC 1.1.1.37). Catalysed by malate dehydrogenase: mdh (LF888_04305).

## Reaction sequence 14 (genes listed for only part of it)
Step 1: GTP <=> Formamidopyrimidine nucleoside triphosphate. Reaction R00428 (folE), as in step 1 of reaction sequence 3.
Step 2: Formamidopyrimidine nucleoside triphosphate <=> 2,5-Diaminopyrimidine nucleoside triphosphate. Reaction R05046 (folE), as in step 2 of reaction sequence 3.
Step 3: 2,5-Diaminopyrimidine nucleoside triphosphate <=> 2,5-Diamino-6-(5'-triphosphoryl-3',4'-trihydroxy-2'-oxopentyl)-amino-4-oxopyrimidine. Reaction R05048 (folE), as in step 3 of reaction sequence 3.
Step 4: 2,5-Diamino-6-(5'-triphosphoryl-3',4'-trihydroxy-2'-oxopentyl)-amino-4-oxopyrimidine <=> 7,8-Dihydroneopterin 3'-triphosphate. Reaction R04639 (folE), as in step 4 of reaction sequence 3.
Step 5: 7,8-Dihydroneopterin 3'-triphosphate <=> Dihydroneopterin phosphate. Reaction R04638. No gene is listed for this step.
Step 6: Dihydroneopterin phosphate <=> 7,8-Dihydroneopterin. Reaction R04621. No gene is listed for this step.
Step 7: 7,8-Dihydroneopterin <=> 6-(Hydroxymethyl)-7,8-dihydropterin. 7,8-Dihydroneopterin <=> Glycolaldehyde + 6-(Hydroxymethyl)-7,8-dihydropterin (R03504, EC 4.1.2.25). Catalysed by 7,8-dihydroneopterin aldolase/epimerase/oxygenase: LF888_03260.
Step 8: 6-(Hydroxymethyl)-7,8-dihydropterin <=> 6-Hydroxymethyl-7,8-dihydropterin diphosphate. ATP + 6-(Hydroxymethyl)-7,8-dihydropterin <=> AMP + 6-Hydroxymethyl-7,8-dihydropterin diphosphate (R03503, EC 2.7.6.3). Catalysed by 2-amino-4-hydroxy-6-hydroxymethyldihydropteridine diphosphokinase / dihydropteroate synthase: folP (LF888_03255).
Step 9: From the product of step 7: 6-(Hydroxymethyl)-7,8-dihydropterin <=> Dihydropteroate. 6-(Hydroxymethyl)-7,8-dihydropterin + 4-Aminobenzoate <=> Dihydropteroate + H2O (R03066, EC 2.5.1.15). Catalysed by 2-amino-4-hydroxy-6-hydroxymethyldihydropteridine diphosphokinase / dihydropteroate synthase: folP.
Step 10: From the product of step 8: 6-Hydroxymethyl-7,8-dihydropterin diphosphate <=> Dihydropteroate. 6-Hydroxymethyl-7,8-dihydropterin diphosphate + 4-Aminobenzoate <=> Diphosphate + Dihydropteroate (R03067, EC 2.5.1.15). Catalysed by 2-amino-4-hydroxy-6-hydroxymethyldihydropteridine diphosphokinase / dihydropteroate synthase: folP.
Step 11: Dihydropteroate <=> Dihydrofolate. ATP + Dihydropteroate + L-Glutamate <=> ADP + Orthophosphate + Dihydrofolate (R02237, EC 6.3.2.12, 6.3.2.17). Catalysed by dihydrofolate synthase / folylpolyglutamate synthase: LF888_02715.
Step 12: Dihydrofolate <=> Tetrahydrofolate. Tetrahydrofolate + NAD+ <=> Dihydrofolate + NADH + H+ (R00936, EC 1.5.1.3). Catalysed by dihydrofolate reductase: LF888_03250. Alternatively: Tetrahydrofolate + NADP+ <=> Dihydrofolate + NADPH + H+ (R00939, EC 1.5.1.3). Catalysed by dihydrofolate reductase: LF888_03250.

## Reaction sequence 15 (genes listed for only part of it)
Step 1: UDP-N-acetyl-alpha-D-glucosamine <=> UDP-3-O-(3-hydroxytetradecanoyl)-N-acetylglucosamine. (3R)-3-Hydroxytetradecanoyl-[acyl-carrier protein] + UDP-N-acetyl-alpha-D-glucosamine <=> Acyl-carrier protein + UDP-3-O-(3-hydroxytetradecanoyl)-N-acetylglucosamine (R04567, EC 2.3.1.129). Catalysed by UDP-N-acetylglucosamine acyltransferase: lpxA (LF888_03970).
Step 2: UDP-3-O-(3-hydroxytetradecanoyl)-N-acetylglucosamine <=> UDP-3-O-(3-hydroxytetradecanoyl)-D-glucosamine. UDP-3-O-(3-hydroxytetradecanoyl)-N-acetylglucosamine + H2O <=> UDP-3-O-(3-hydroxytetradecanoyl)-D-glucosamine + Acetate (R04587, EC 3.5.1.108). Catalysed by UDP-3-O-[3-hydroxymyristoyl] N-acetylglucosamine deacetylase: lpxC (LF888_05455).
Step 3: UDP-3-O-(3-hydroxytetradecanoyl)-D-glucosamine <=> UDP-2,3-bis(3-hydroxytetradecanoyl)glucosamine. UDP-3-O-(3-hydroxytetradecanoyl)-D-glucosamine + (3R)-3-Hydroxytetradecanoyl-[acyl-carrier protein] <=> UDP-2,3-bis(3-hydroxytetradecanoyl)glucosamine + Acyl-carrier protein (R04550, EC 2.3.1.191). Catalysed by UDP-3-O-[3-hydroxymyristoyl] glucosamine N-acyltransferase: lpxD (LF888_03980).
Step 4: UDP-2,3-bis(3-hydroxytetradecanoyl)glucosamine <=> Lipid X. UDP-2,3-bis(3-hydroxytetradecanoyl)glucosamine + H2O <=> UMP + Lipid X (R04549, EC 3.6.1.54). Catalysed by UDP-2,3-diacylglucosamine hydrolase: lpxI (LF888_03965).
Step 5: UDP-2,3-bis(3-hydroxytetradecanoyl)glucosamine + Lipid X <=> Lipid A disaccharide. UDP-2,3-bis(3-hydroxytetradecanoyl)glucosamine + Lipid X <=> UDP + Lipid A disaccharide (R04606, EC 2.4.1.182). Catalysed by lipid-A-disaccharide synthase: lpxB (LF888_03205).
Step 6: Lipid A disaccharide <=> 2,3,2'3'-Tetrakis(3-hydroxytetradecanoyl)-D-glucosaminyl-1,6-beta-D-glucosamine 1,4'-bisphosphate. ATP + Lipid A disaccharide <=> ADP + 2,3,2'3'-Tetrakis(3-hydroxytetradecanoyl)-D-glucosaminyl-1,6-beta-D-glucosamine 1,4'-bisphosphate (R04657, EC 2.7.1.130). Catalysed by tetraacyldisaccharide 4'-kinase: lpxK (LF888_05325).
Step 7: 2,3,2'3'-Tetrakis(3-hydroxytetradecanoyl)-D-glucosaminyl-1,6-beta-D-glucosamine 1,4'-bisphosphate <=> 3-Deoxy-D-manno-octulosonyl-lipid IV(A). 2,3,2'3'-Tetrakis(3-hydroxytetradecanoyl)-D-glucosaminyl-1,6-beta-D-glucosamine 1,4'-bisphosphate + CMP-3-deoxy-D-manno-octulosonate <=> 3-Deoxy-D-manno-octulosonyl-lipid IV(A) + CMP (R04658, EC 2.4.99.12). Catalysed by 3-deoxy-D-manno-octulosonic-acid transferase: LF888_05320.
Step 8: 3-Deoxy-D-manno-octulosonyl-lipid IV(A) <=> KDO2-lipid IVA. 3-Deoxy-D-manno-octulosonyl-lipid IV(A) + CMP-3-deoxy-D-manno-octulosonate <=> KDO2-lipid IVA + CMP (R05074, EC 2.4.99.13). Catalysed by 3-deoxy-D-manno-octulosonic-acid transferase: LF888_05320.
Step 9: KDO2-lipid IVA <=> Lauroyl-KDO2-lipid IV(A). Reaction R05146. No gene is listed for this step.
Step 10: Lauroyl-KDO2-lipid IV(A) <=> KDO2-lipid A. Reaction R05075. No gene is listed for this step.

## Reaction sequence 16
Step 1: L-Aspartate <=> 4-Phospho-L-aspartate. ATP + L-Aspartate <=> ADP + 4-Phospho-L-aspartate (R00480, EC 2.7.2.4). Catalysed by aspartate kinase: LF888_01870.
Step 2: 4-Phospho-L-aspartate <=> L-Aspartate 4-semialdehyde. L-Aspartate 4-semialdehyde + Orthophosphate + NADP+ <=> 4-Phospho-L-aspartate + NADPH + H+ (R02291, EC 1.2.1.11). Catalysed by aspartate-semialdehyde dehydrogenase: asd (LF888_02425).

This pathway is Metabolic pathways - Candidatus Megaera endosymbiont of Mesostigma viride.
KEGG pathway menm01100
Class: Pathway map
